One subsystem of 1017.4 (emmamglass/ProbioticsAndWomensHealth), a genome-scale metabolic model of Capnocytophaga gingivalis: 10 reactions and 7 genes.
The model file names no subsystems; reactions are grouped by the subsystem or pathway that their identifiers have in BiGG, VMH, KEGG or MetaCyc, so a group may be only a fragment of its pathway.
Identifiers like cgh:CGC50_01345 are KEGG genes, often of other species, which seem to stand in for this genome's matching genes.

- Mevalonic acid + 2 NAD + CoA <-> HMG-CoA + 2 NADH + 2 H+ in the cytosol. Hydroxymethylglutaryl-Coa Reductase (EC 1.1.1.88), encoded by cgh:CGC50_01345.
- 5-diphosphomevalonate + ATP -> Isopentenyldiphosphate + ADP + Phosphate + CO2 in the cytosol. Atp:(R)-5-Diphosphomevalonate Carboxy-Lyase (Adding Atp; Isopentenyl-Diphosphate-Forming) (EC 4.1.1.33), encoded by cgh:CGC50_05820.
- 5 Isopentenyldiphosphate + Farnesyldiphosphate -> 5 PPi + 5 H+ + Farnesylfarnesylgeraniol in the cytosol. (2E,6E)-Farnesyl-Diphosphate:Isopentenyl-Diphosphate Farnesyltranstransferase (Adding 5 Isopentenyl Units) (EC 2.5.1.90), encoded by cgh:CGC50_04585.
- Isopentenyldiphosphate <-> DMAPP in the cytosol. Isopentenylpyrophosphate Isomerase (EC 5.3.3.2), encoded by cgh:CGC50_04345.
- Isopentenyldiphosphate + DMAPP -> PPi + H+ + Geranyldiphosphate in the cytosol. (2E,6E)-farnesyl diphosphate synthetase (EC 2.5.1.1), encoded by cgh:CGC50_03005.
- Geranyldiphosphate + Isopentenyldiphosphate -> PPi + H+ + Farnesyldiphosphate in the cytosol. (2E,6E)-farnesyl diphosphate synthase (EC 2.5.1.10), encoded by cgh:CGC50_03005.
- Isopentenyldiphosphate + Farnesyldiphosphate -> PPi + H+ + Geranylgeranyl diphosphate in the cytosol. Trans,Trans-Farnesyl-Diphosphate:Isopentenyl-Diphosphate Farnesyltranstransferase (EC 2.5.1.29), encoded by cgh:CGC50_03005.
- trans,trans,cis-Geranylgeranyl diphosphate + 7 Isopentenyldiphosphate -> 7 PPi + 7 H+ + Bactoprenyl diphosphate in the cytosol. Di-Trans,Poly-Cis-Decaprenyl-Diphosphate:Isopentenyl-Diphosphate (EC 2.5.1.31), encoded by cgh:CGC50_04895.
- 1-Hydroxy-2-methyl-2-butenyl 4-diphosphate + NADH + H+ -> H2O + NAD + DMAPP in the cytosol. (E)-4-hydroxy-3-methylbut-2-en-1-yl diphosphate reductase (EC 1.17.1.2), encoded by piv:NCTC13079_00754.
- NADPH + H+ + 1-Hydroxy-2-methyl-2-butenyl 4-diphosphate -> H2O + NADP + Isopentenyldiphosphate in the cytosol. (E)-4-hydroxy-3-methylbut-2-en-1-yl diphosphate reductase (EC 1.17.1.2), encoded by piv:NCTC13079_00754.

Subsystem: Terpenoid backbone biosynthesis